One subsystem of SRR9219860.asm1 (Gibbons-Lab/2021_microbiome_course_data), a genome-scale metabolic model of an organism or community that the file does not name: 5 reactions and 10 genes.
The model file names no subsystems; reactions are grouped by the subsystem or pathway that their identifiers have in BiGG, VMH, KEGG or MetaCyc, so a group may be only a fragment of its pathway.

1. HPA permease
   3 Hydroxyphenylacetic acid C8H8O3 [periplasm] + H+ [periplasm] → 3 Hydroxyphenylacetic acid C8H8O3 [cytosol] + H+ [cytosol]
   Genes: k141_1825_121

2. HPA monooxygenase, EC 1.14.13.3, 1.14.14.9
   3 Hydroxyphenylacetic acid C8H8O3 + H+ + NADH + O2 → 3-4-Dihydroxyphenylacetate + H2O + NAD+  (cytosol)
   Genes: k141_1825_117 and k141_1825_118

3. Aldehyde dehydrogenase  4 hydroxyphenylacetaldehyde  NAD, EC 1.2.1.53
   4-Hydroxyphenylacetaldehyde + H2O + NAD+ ⇌ 4-Hydroxyphenylacetate + 2 H+ + NADH  (cytosol)
   Genes: k141_2028_40 or k141_2208_188

4. OPET decarboxylase
   5-Carboxy-2-oxohept-3-enedioate + H+ → 2-Hydroxyhepta-2-4-dienedioate + CO2  (cytosol)
   Genes: k141_1825_127

5. Phenylacetic acid transport via outer membrane porin
   Phenylacetic acid [extracellular space] ⇌ Phenylacetic acid [periplasm]
   Genes: k141_1306_10 or k141_2146_37 or k141_2272_12 or k141_932_62

Subsystem: Aromatic Acid Breakdown